Faecalibacterium prausnitzii M21/2 (Venkateshwaran-32/microbiome_butyrate_production_research-): Glyoxylate and dicarboxylate metabolism
Organism: Faecalibacterium prausnitzii M21/2
7 reactions and 8 genes.

reaction | equation | compartment | EC | gene rule | PMID
FDH: Formate Dehydrogenase | Formate + NAD+ => CO2 + NADH | cytoplasm | 1.2.1.2 | g.1374.peg.746 | -
GLYCK2: Glycerate Kinase | ATP + D-glycerate => D-Glycerate 2-phosphate + ADP + H+ | cytoplasm | 2.7.1.165, 2.7.1.31 | g.1374.peg.2774 | -
GLYCLTDx: Glycolate dehydrogenase (NAD) | glyoxylate + H+ + NADH => glycolate + NAD+ | cytoplasm | 1.1.1.26 | (g.1374.peg.1448 and g.1374.peg.1448) or g.1374.peg.1448 | -
GLYCLTDy: Glycolate Dehydrogenase (NADP) | glyoxylate + H+ + NADPH => glycolate + NADP+ | cytoplasm | 1.1.1.79 | g.1374.peg.1448 and g.1374.peg.1448 | -
LCARS: lacaldehyde reductase (S-propane-1,2-diol forming) | H+ + (S)-lactaldehyde + NADH <=> (S)-propane-1,2-diol + NAD+ | cytoplasm | 1.1.1.77 | g.1374.peg.2043 or g.1374.peg.2043 | -
PGLYCP: Phosphoglycolate Phosphatase | 2-phosphonatoglycolate(3-) + H2O => glycolate + phosphate | cytoplasm | 3.1.3.18 | g.1374.peg.183 or g.1374.peg.910 | -
TARTD: L(+)-tartrate dehydratase | L-tartrate => H2O + Oxaloacetate | cytoplasm | 4.2.1.32 | g.1374.peg.2490 or g.1374.peg.2467 | -